Fusobacterium_nucleatum_subsp._nucleatum_ATCC_25586_SEED_model (yw595/SEED): Common Pathway For Synthesis of Aromatic Compounds (DAHP synthase to chorismate)
Organism: Fusobacterium nucleatum subsp. nucleatum ATCC 25586
7 reactions and 8 genes.

1. Shikimate:NADP+ 5-oxidoreductase (rxn01740), EC 1.1.1.282
   NADP + Shikimate <=> NADPH + H+ + 3-Dehydroshikimate  (cytosol)
   Genes: peg.638

2. Phosphoenolpyruvate:D-erythrose-4-phosphate (rxn01332), EC 4.1.2.15
   H2O + Phosphoenolpyruvate + D-Erythrose4-phosphate => Phosphate + H+ + DAHP  (cytosol)
   Genes: peg.637 and peg.68

3. 2-Dehydro-3-deoxy-D-arabino-heptonate 7-phosphate phosphate-lyase (rxn02212), EC 4.2.3.4
   DAHP => Phosphate + H+ + 5-Dehydroquinate  (cytosol)
   Genes: peg.1447

4. 3-Dehydroquinate hydro-lyase (rxn02213), EC 4.2.1.10
   5-Dehydroquinate => H2O + 3-Dehydroshikimate  (cytosol)
   Genes: peg.639

5. ATP:shikimate 3-phosphotransferase (rxn01739), EC 2.7.1.71
   ATP + Shikimate <=> ADP + 3-phosphoshikimate  (cytosol)
   Genes: peg.1398

6. Phosphoenolpyruvate:3-phosphoshikimate (rxn02476), EC 2.5.1.19
   Phosphoenolpyruvate + 3-phosphoshikimate <=> Phosphate + H+ + 5-O--1-Carboxyvinyl-3-phosphoshikimate  (cytosol)
   Genes: peg.1509

7. 5-O-(1-Carboxyvinyl)-3-phosphoshikimate phosphate-lyase (rxn01255), EC 4.2.3.5
   5-O--1-Carboxyvinyl-3-phosphoshikimate => Phosphate + H+ + Chorismate  (cytosol)
   Genes: peg.1510